SRR9219958.asm1 (Gibbons-Lab/2021_microbiome_course_data): Inositol phosphate metabolism
Organism: an organism or community that the file does not name
3 reactions and 2 genes.
The model file names no subsystems; reactions are grouped by the subsystem or pathway that their identifiers have in BiGG, VMH, KEGG or MetaCyc, so a group may be only a fragment of its pathway.

1. Myo Inositol 1 phosphate synthase, EC 5.5.1.4
   D-Glucose 6-phosphate -> 1D-myo-Inositol 1-phosphate  (cytosol)
   Genes: k141_21_9

2. 1D-myo-inositol-3-phosphate lyase (isomerizing), EC 5.5.1.4
   D-Glucose 6-phosphate <-> 1D-myo-Inositol 3-phosphate  (cytosol)

3. 1D-myo-Inositol 3-phosphate phosphohydrolase, EC 3.1.3.25
   H2O + 1D-myo-Inositol 3-phosphate -> Myo-Inositol + Phosphate  (cytosol)
   Genes: k141_74_50

Genes: k141_21_9, k141_74_50